Sulfur metabolism in Escherichia coli KTE25
Subsystem of AGORA2 Escherichia coli KTE25, a genome-scale metabolic model of Escherichia coli KTE25, version 2.01. It holds 15 reactions and 21 genes.

reaction | equation | compartment | EC | gene rule | PMID
ACOASL: S-Alkyl-L-cysteine S-oxide alkyl-sulfenate-lyase | S-Alkyl-L-cysteine S-oxide ⇌ 2-aminoacrylic acid + Alkyl sulfenate | cytosol | - | WEI_RS04325 | -
APSRmq: Adenosine phosphosulfate reductase (Menaquinol) | Menaquinol 8 + Phosphoadenosine phosphosulfate → 2 H+ + Menaquinone 8 + adenosine 3,5-bismonophosphate(4-) + Sulfite | cytosol | 1.8.4.8 | 1169344.3.3653_12.peg | -
TGAAGST: 3-Phosphoadenylylsulfate:triglucosyl-1-O-alkyl-2-O-acylglycerol 6-sulfotransferase | alpha-D-Glucosyl-1,6-alpha-D-glucosyl-1,6-alpha-D-glucosyl-1,3-1-O- alkyl-2-O-acylglycerol + Phosphoadenosine phosphosulfate ⇌ 6-Sulfo-alpha-D-glucosyl-1,6-alpha-D-glucosyl-1,6-alpha-D-glucosyl- 1,3-1-O-alkyl-2-O-acylglycerol + H+ + adenosine 3,5-bismonophosphate(4-) | cytosol | - | WP_000459860.1 | -
SULRi: sulfite reductase (NADPH2) | 5 H+ + 3 NADPH + Sulfite → 3 H2O + Hydrogen sulfide + 3 NADP+ | cytosol | 1.8.1.2 | 1169344.3.3654_14.peg or 1169344.3.3655_15.peg | -
TSULST: Thiosulfate thiol sulfurtransferase | 2 Reduced glutathione + thiosulfate(2-) ⇌ Oxidized glutathione + Hydrogen sulfide + Sulfite | cytosol | - | WP_000144570.1 | -
THSFST: Thiosulfate Sulfurtransferase | hydrogen cyanide + thiosulfate(2-) ⇌ H+ + Sulfite + thiocyanate | cytosol | 2.8.1.1 | WEI_RS02315 | -
H2O2OR: thiol-containing-reductant:hydroperoxide oxidoreductase | 2 Aryl thiol + Hydroperoxide ⇌ H2O + alcohol + Oxidized thiol-containing reductant (R-S-S-R) | cytosol | - | WP_001525309.1 | -
MESAAOR: 2-mercaptoethanesulfonate,acetoacetate:NADP+ oxidoreductase | Acetoacetate + Coenzyme M + NADP+ ⇌ CO2 + NADPH + 2-(2-Oxopropylthio)ethanesulfonate | cytosol | - | WP_024186894.1 | -
MPTGPH: S-Methyl-3-phospho-1-thio-D-glycerate phosphohydrolase | H2O + S-Methyl-3-phospho-1-thio-D-glycerate ⇌ H+ + S-Methyl-1-thio-D-glycerate + phosphate | cytosol | - | WEI_RS02505 or WP_001031711.1 | -
SACALDACT: Sulfoacetaldehyde acetyltransferase | phosphate + Sulfoacetaldehyde → Acetyl phosphate + H+ + Sulfite | cytosol | 2.3.3.15 | WEI_RS17775 or WP_001285909.1 | -
SADT2: Sulfate adenyltransferase | ATP + GTP + H2O + sulfate → 5-adenylyl sulfate(2-) + GDP + phosphate + Diphosphate | cytosol | 2.7.7.4 | (WEI_RS05750 or WP_000372392.1) and WEI_RS05755 | -
TAUDO: Taurine dioxygenase | 2-Oxoglutarate + O2 + Taurine → Aminoacetaldehyde + CO2 + H+ + Sulfite + Succinate | cytosol | 1.14.11.17 | WEI_RS17695 | -
TFMO2: FMN-dependent monooxygenase taurine | Reduced FMN + O2 + Taurine → Aminoacetaldehyde + FMN + H2O + H+ + Sulfite | cytosol | - | WP_000055987.1 or WEI_RS14905 | -
PAAMOR: AMP,sulfite:thioredoxin-disulfide oxidoreductase(adenosine-5-phosphosulfate-forming) | H2O + Phosphoadenosine phosphosulfate + Reduced thioredoxin → AMP + 2 H+ + phosphate + Sulfite + Oxidized thioredoxin | cytosol | 1.8.4.10 | unknown gene and WEI_RS05735 | -
TRDRr: Thioredoxin reductase (EC 1.8.1.9) | H+ + NADPH + Oxidized thioredoxin ⇌ NADP+ + Reduced thioredoxin | cytosol | 1.8.1.9 | WEI_RS15120 | -

Genes: WEI_RS04325, 1169344.3.3653_12.peg, WP_001525309.1, WP_024186894.1, WEI_RS02505, WP_001031711.1, WEI_RS05735, WEI_RS17775, WP_001285909.1, WEI_RS05750, WP_000372392.1, WEI_RS05755, 1169344.3.3654_14.peg, 1169344.3.3655_15.peg, WEI_RS17695, WP_000055987.1, WEI_RS14905, WP_000459860.1, WEI_RS02315, WEI_RS15120, WP_000144570.1